Cardiolipin Biosynthesis CL(12:0/13:0/23:0/24:0) (SMP0189654)

Organism: Homo sapiens
Category: Metabolite Pathway / Metabolic

Description:
Cardiolipin (CL) is an important component of the inner mitochondrial membrane where it constitutes about 20% of the total lipid composition. It is essential for the optimal function of numerous enzymes that are involved in mitochondrial energy metabolism (Wikipedia). Cardiolipin biosynthesis occurs mainly in the mitochondria, but there also exists an alternative synthesis route for CDP-diacylglycerol that takes place in the endoplasmic reticulum. This second route may supplement this pathway. All membrane-localized enzymes are coloured dark green in the image. First, dihydroxyacetone phosphate (or glycerone phosphate) from glycolysis is used by the cytosolic enzyme glycerol-3-phosphate dehydrogenase [NAD(+)] to synthesize sn-glycerol 3-phosphate. Second, the mitochondrial outer membrane enzyme glycerol-3-phosphate acyltransferase esterifies an acyl-group to the sn-1 position of sn-glycerol 3-phosphate to form 1-acyl-sn-glycerol 3-phosphate (lysophosphatidic acid or LPA). Third, the enzyme 1-acyl-sn-glycerol-3-phosphate acyltransferase converts LPA into phosphatidic acid (PA or 1,2-diacyl-sn-glycerol 3-phosphate) by esterifying an acyl-group to the sn-2 position of the glycerol backbone. PA is then transferred to the inner mitochondrial membrane to continue cardiolipin synthesis. Fourth, magnesium-dependent phosphatidate cytidylyltransferase catalyzes the conversion of PA into CDP-diacylglycerol. Fifth, CDP-diacylglycerol--glycerol-3-phosphate 3-phosphatidyltransferase synthesizes phosphatidylglycerophosphate (PGP). Sixth, phosphatidylglycerophosphatase and protein-tyrosine phosphatase dephosphorylates PGP to form phosphatidylglycerol (PG). Last, cardiolipin synthase catalyzes the synthesis of cardiolipin by transferring a phosphatidyl group from a second CDP-diacylglycerol to PG. It requires a divalent metal cation cofactor.

References:
PMID 16678169, PMID 21173190, PMID 22409430, PMID 18238778, PMID 16460752, PMID 24549054, PMID 7772607, PMID 14702039, PMID 17974005